palmitate biosynthesis I (type I fatty acid synthase) in an organism or community that the file does not name
Subsystem of L_lactis_3A (DriesClose/Validation-PaRMMoSaHN), a genome-scale metabolic model of an organism or community that the file does not name. It holds 40 reactions and 10 genes.

reaction | equation | compartment | EC | gene rule | PMID
Butyryl-[acyl-carrier protein]:malonyl-CoA C-acyltransferase(decarboxylating, oxoacyl- and enoyl-reducing) | H+ + NADH + But-2-enoyl-[acyl-carrier protein] -> NAD + Butyryl-ACP | cytosol | 1.3.1.9 | EABAIN_02770 or EABAIN_03965 | -
butyryl-[acyl-carrier protein]:malonyl-[acyl-carrier-protein] C-acyltransferase (decarboxylating) | H+ + Butyryl-ACP + Malonyl-acyl-carrierprotein- -> CO2 + 3-Oxohexanoyl-[acp] + ACP | cytosol | 2.3.1.180 | EABAIN_03965 or EABAIN_04180 or EABAIN_04200 | -
(3R)-3-Hydroxyhexanoyl-[acyl-carrier-protein]:NADP+ oxidoreductase | NADP + D-3-Hydroxyhexanoyl-[acp] <-> H+ + NADPH + 3-Oxohexanoyl-[acp] | cytosol | 2.3.1.86 | EABAIN_03965 | -
acetyl-CoA:[acyl-carrier-protein] S-acetyltransferase | Acetyl-CoA + ACP <-> CoA + Acetyl-ACP | cytosol | 2.3.1.180 | EABAIN_03965 or EABAIN_04180 | -
Acyl-[acyl-carrier-protein]:malonyl-[acyl-carrier-protein] C-acyltransferase (decarboxylating) | H+ + Malonyl-acyl-carrierprotein- + Acetyl-ACP -> CO2 + Acetoacetyl-ACP + ACP | cytosol | 2.3.1.180 | EABAIN_03965 or EABAIN_04180 or EABAIN_04200 | -
(3R)-3-Hydroxybutanoyl-[acyl-carrier protein]:NADP+ oxidoreductase | NADP + (R)-3-Hydroxybutanoyl-[acyl-carrier protein] <-> H+ + NADPH + Acetoacetyl-ACP | cytosol | 2.3.1.86 | EABAIN_03965 | -
Malonyl-CoA:[acyl-carrier-protein] S-malonyltransferase | Malonyl-CoA + ACP -> CoA + Malonyl-acyl-carrierprotein- | cytosol | 2.3.1.86 | EABAIN_03965 or EABAIN_04190 | -
Octanoyl-[acyl-carrier protein]:malonyl-[acyl-carrier-protein] C-acyltransferase (decarboxylating) | H+ + Octanoyl-ACP + Malonyl-acyl-carrierprotein- -> CO2 + 3-oxodecanoyl-acp + ACP | cytosol | 2.3.1.180 | EABAIN_03965 or EABAIN_04180 or EABAIN_04200 | -
(3R)-3-Hydroxydecanoyl-[acyl-carrier-protein]:NADP+ oxidoreductase | H+ + NADPH + 3-oxodecanoyl-acp -> NADP + (R)-3-Hydroxydecanoyl-[acyl-carrier protein] | cytosol | 2.3.1.86 | EABAIN_03965 | -
(3R)-3-Hydroxybutanoyl-[acyl-carrier-protein] hydro-lyase | (R)-3-Hydroxydecanoyl-[acyl-carrier protein] <-> H2O + (2E)-Decenoyl-[acp] | cytosol | 4.2.1.59, 4.2.1.58, 4.2.1.60, 4.2.1.61 | EABAIN_02765 or EABAIN_03965 or EABAIN_04210 | -
Decanoyl-[acyl-carrier protein]:malonyl-CoA C-acyltransferase(decarboxylating, oxoacyl- and enoyl-reducing) | H+ + NADH + (2E)-Decenoyl-[acp] -> NAD + Decanoyl-ACP | cytosol | 1.3.1.9 | EABAIN_02770 or EABAIN_03965 | -
Decanoyl-[acyl-carrier protein]:malonyl-[acyl-carrier-protein] C-acyltransferase (decarboxylating) | H+ + Decanoyl-ACP + Malonyl-acyl-carrierprotein- -> CO2 + 3-oxododecanoyl-acp + ACP | cytosol | 2.3.1.180 | EABAIN_03965 or EABAIN_04180 or EABAIN_04200 | -
(3R)-3-Hydroxydodecanoyl-[acyl-carrier-protein]:NADP+ oxidoreductase | NADP + D-3-Hydroxydodecanoyl-[acp] <-> H+ + NADPH + 3-oxododecanoyl-acp | cytosol | 2.3.1.86 | EABAIN_03965 | -
fatty-acyl-ACP hydrolase | H2O + Decanoyl-ACP -> H+ + ACP + Decanoate | cytosol | 3.1.2.14 | - | -
Decanoyl-[acyl-carrier protein]:malonyl-CoA C-acyltransferase(decarboxylating, oxoacyl- and enoyl-reducing and thioester-hydrolysing) | H+ + NADPH + (2E)-Decenoyl-[acp] -> NADP + Decanoyl-ACP | cytosol | 1.3.1.39, 1.3.1.10 | EABAIN_02770 or EABAIN_03965 | -
Tetradecanoyl-[acyl-carrier protein]:malonyl-[acyl-carrier-protein] C-acyltransferase (decarboxylating) | H+ + Myristoyl-ACP + Malonyl-acyl-carrierprotein- -> CO2 + 3-oxohexadecanoyl-acp + ACP | cytosol | 2.3.1.180 | EABAIN_03965 or EABAIN_04180 or EABAIN_04200 | -
(3R)-3-Hydroxypalmitoyl-[acyl-carrier-protein]:NADP+ oxidoreductase | NADP + R-3-hydroxypalmitoyl-acyl-carrierprotein- <-> H+ + NADPH + 3-oxohexadecanoyl-acp | cytosol | 2.3.1.86 | EABAIN_03965 | -
dodecanoyl-[acyl-carrier-protein]:malonyl-[acyl-carrier-protein] C-acyltransferase (decarboxylating) | H+ + Dodecanoyl-ACP + Malonyl-acyl-carrierprotein- -> CO2 + 3-oxotetradecanoyl-acp + ACP | cytosol | 2.3.1.180 | EABAIN_03965 or EABAIN_04180 or EABAIN_04200 | -
(3R)-3-Hydroxytetradecanoyl-[acyl-carrier-protein]:NADP+ oxidoreductase | NADP + HMA <-> H+ + NADPH + 3-oxotetradecanoyl-acp | cytosol | 2.3.1.86 | EABAIN_03965 | -
hexanoyl-[acyl-carrier protein]:malonyl-[acyl-carrier-protein] C-acyltransferase (decarboxylating) | H+ + Hexanoyl-ACP + Malonyl-acyl-carrierprotein- -> CO2 + 3-oxooctanoyl-acp + ACP | cytosol | 2.3.1.180 | EABAIN_03965 or EABAIN_04180 or EABAIN_04200 | -
(3R)-3-Hydroxyoctanoyl-[acyl-carrier-protein]:NADP+ oxidoreductase | NADP + (R)-3-Hydroxyoctanoyl-[acyl-carrier protein] <-> H+ + NADPH + 3-oxooctanoyl-acp | cytosol | 2.3.1.86 | EABAIN_03965 | -
Dodecanoyl-[acyl-carrier protein]:malonyl-CoA C-acyltransferase(decarboxylating, oxoacyl- and enoyl-reducing) | H+ + NADH + (2E)-Dodecenoyl-[acp] -> NAD + Dodecanoyl-ACP | cytosol | 1.3.1.9 | EABAIN_02770 or EABAIN_03965 | -
Dodecanoyl-[acyl-carrier-protein] hydrolase | H2O + Dodecanoyl-ACP -> H+ + ACP + ddca | cytosol | 3.1.2.21 | EABAIN_04460 or EABAIN_04575 or EABAIN_13095 | -
(3R)-3-Hydroxybutanoyl-[acyl-carrier-protein] hydro-lyase | D-3-Hydroxyhexanoyl-[acp] <-> H2O + (2E)-Hexenoyl-[acp] | cytosol | 4.2.1.59, 4.2.1.58, 4.2.1.60, 4.2.1.61 | EABAIN_02765 or EABAIN_03965 or EABAIN_04210 | -
Hexanoyl-[acyl-carrier protein]:malonyl-CoA C-acyltransferase(decarboxylating, oxoacyl- and enoyl-reducing) | H+ + NADH + (2E)-Hexenoyl-[acp] -> NAD + Hexanoyl-ACP | cytosol | 1.3.1.9 | EABAIN_02770 or EABAIN_03965 | -
Hexanoyl-[acyl-carrier protein]:oxoacyl- and enoyl-reducing and thioester-hydrolysing) | H+ + NADPH + (2E)-Hexenoyl-[acp] -> NADP + Hexanoyl-ACP | cytosol | 1.3.1.10, 1.3.1.104, 1.3.1.39 | EABAIN_02770 or EABAIN_03965 | -
(3R)-3-Hydroxypalmitoyl-[acyl-carrier-protein] hydro-lyase | R-3-hydroxypalmitoyl-acyl-carrierprotein- <-> H2O + (2E)-Hexadecenoyl-[acp] | cytosol | 4.2.1.59, 4.2.1.58, 4.2.1.60, 4.2.1.61 | EABAIN_02765 or EABAIN_03965 or EABAIN_04210 | -
Hexadecanoyl-[acyl-carrier protein]:malonyl-CoA C-acyltransferase(decarboxylating, oxoacyl- and enoyl-reducing) | H+ + NADH + (2E)-Hexadecenoyl-[acp] -> NAD + hexadecanoyl-acp | cytosol | 1.3.1.9 | EABAIN_02770 or EABAIN_03965 | -
Hexadecanoyl-[acyl-carrier protein:malonyl-CoA C-acyltransferase(decarboxylating, oxoacyl- and enoyl-reducing and thioester-hydrolysing) | H+ + NADPH + (2E)-Hexadecenoyl-[acp] -> NADP + hexadecanoyl-acp | cytosol | 1.3.1.39, 1.3.1.10 | EABAIN_02770 or EABAIN_03965 | -
(3R)-3-Hydroxybutanoyl-[acyl-carrier-protein] hydro-lyase | (R)-3-Hydroxyoctanoyl-[acyl-carrier protein] -> H2O + (2E)-Octenoyl-[acp] | cytosol | 4.2.1.59, 4.2.1.58, 4.2.1.60, 4.2.1.61 | EABAIN_02765 or EABAIN_03965 or EABAIN_04210 | -
Octanoyl-[acyl-carrier protein]:malonyl-CoA C-acyltransferase(decarboxylating, oxoacyl- and enoyl-reducing) | H+ + NADH + (2E)-Octenoyl-[acp] -> NAD + Octanoyl-ACP | cytosol | 1.3.1.9 | EABAIN_02770 or EABAIN_03965 | -
fatty-acyl-ACP hydrolase | H2O + Octanoyl-ACP -> H+ + ACP + octanoate | cytosol | 3.1.2.14 | - | -
Octanoyl-[acyl-carrier protein]:malonyl-CoA C-acyltransferase(decarboxylating, oxoacyl- and enoyl-reducing and thioester-hydrolysing) | H+ + NADPH + (2E)-Octenoyl-[acp] -> NADP + Octanoyl-ACP | cytosol | 1.3.1.10, 1.3.1.104, 1.3.1.39 | EABAIN_02770 or EABAIN_03965 | -
(3R)-3-Hydroxypalmitoyl-[acyl-carrier-protein] hydro-lyase | HMA <-> H2O + (2E)-Tetradecenoyl-[acp] | cytosol | 4.2.1.59, 4.2.1.58, 4.2.1.60, 4.2.1.61 | EABAIN_02765 or EABAIN_03965 or EABAIN_04210 | -
Tetradecanoyl-[acyl-carrier protein]:malonyl-CoA C-acyltransferase(decarboxylating, oxoacyl- and enoyl-reducing) | H+ + NADH + (2E)-Tetradecenoyl-[acp] -> NAD + Myristoyl-ACP | cytosol | 1.3.1.9 | EABAIN_02770 or EABAIN_03965 | -
fatty-acyl-ACP hydrolase | H2O + Myristoyl-ACP -> H+ + ACP + Myristic acid | cytosol | 3.1.2.14 | - | -
Tetradecanoyl-[acyl-carrier protein]:malonyl-CoA C-acyltransferase(decarboxylating, oxoacyl- and enoyl-reducing and thioester-hydrolysing) | H+ + NADPH + (2E)-Tetradecenoyl-[acp] -> NADP + Myristoyl-ACP | cytosol | 1.3.1.39, 1.3.1.10 | EABAIN_02770 or EABAIN_03965 | -
Dodecanoyl-[acyl-carrier protein]: malonyl-CoA C-acyltransferase(decarboxylating, oxoacyl- and enoyl-reducing and thioester-hydrolysing) | H+ + NADPH + (2E)-Dodecenoyl-[acp] -> NADP + Dodecanoyl-ACP | cytosol | 1.3.1.10, 1.3.1.104, 1.3.1.39 | EABAIN_02770 or EABAIN_03965 | -
fatty-acyl-ACP hydrolase | H2O + Octadecanoyl-ACP -> H+ + ACP + ocdca | cytosol | 3.1.2.14 | - | -
RXN-9548 | H2O + Stearoyl-[acyl-carrier protein] -> H+ + ACP + ocdca | cytosol | 3.1.2.14 | - | -